Path2Models BMID000000142691: genome-scale metabolic model of Synechococcus sp. (strain ATCC 27167 / PCC 6312)
Generated automatically from KEGG and MetaCyc with the SuBliMinaL Toolbox for the Path2Models project (PMID 24180668). The file also holds 881 placeholder transport steps without genes, one for each metabolite, which are not listed.

The model has 827 reactions, 1704 metabolites and 504 genes. Metabolites by compartment: intracellular 836, extracellular 835, biomass 33.
The model assigns no subsystems; reactions are grouped by the KEGG pathway of their KEGG reaction, so a group may be only a fragment of its pathway. Arrows are two-way because the pipeline did not curate directions.

Subsystems (reactions, genes):
- Purine metabolism: 72, 56
- Porphyrin and chlorophyll metabolism: 60, 45
- Fatty acid biosynthesis: 43, 13
- Pyrimidine metabolism: 39, 38
- Amino sugar and nucleotide sugar metabolism: 36, 28
- Arginine and proline metabolism: 35, 25
- Glycolysis / Gluconeogenesis: 32, 30
- Phenylalanine, tyrosine and tryptophan biosynthesis: 29, 20
- Alanine, aspartate and glutamate metabolism: 27, 21
- Pyruvate metabolism: 26, 27
- Ubiquinone and other terpenoid-quinone biosynthesis: 25, 19
- Valine, leucine and isoleucine biosynthesis: 24, 14
- Cysteine and methionine metabolism: 23, 23
- Aminoacyl-tRNA biosynthesis: 23, 25
- Methane metabolism: 22, 30
- Citrate cycle (TCA cycle): 22, 15
- Carbon fixation in photosynthetic organisms: 21, 20
- Carotenoid biosynthesis: 20, 7
- Starch and sucrose metabolism: 19, 18
- Reactions with no subsystem: 19, 28
- One carbon pool by folate: 19, 11
- Glycine, serine and threonine metabolism: 18, 19
- Carbon fixation pathways in prokaryotes: 18, 26
- Glyoxylate and dicarboxylate metabolism: 18, 20
- Pantothenate and CoA biosynthesis: 18, 16
- Terpenoid backbone biosynthesis: 18, 12
- Pentose phosphate pathway: 17, 15
- Folate biosynthesis: 17, 13
- Nicotinate and nicotinamide metabolism: 16, 14
- Biotin metabolism: 15, 10
- Peptidoglycan biosynthesis: 14, 10
- Fructose and mannose metabolism: 13, 12
- Nitrogen metabolism: 12, 10
- Lysine biosynthesis: 12, 11
- Valine, leucine and isoleucine degradation: 11, 8
- Galactose metabolism: 9, 5
- Glutathione metabolism: 9, 11
- Histidine metabolism: 9, 9
- Glycerophospholipid metabolism: 9, 7
- Thiamine metabolism: 9, 10
- Riboflavin metabolism: 9, 5
- Tyrosine metabolism: 8, 5
- Sulfur metabolism: 8, 10
- Cyanoamino acid metabolism: 8, 6
- Glycerolipid metabolism: 8, 7
- Vitamin B6 metabolism: 8, 5
- Biosynthesis of unsaturated fatty acids: 7, 7
- Butanoate metabolism: 7, 11
- D-Glutamine and D-glutamate metabolism: 7, 8
- Phenylalanine metabolism: 7, 5
- Propanoate metabolism: 7, 8
- Selenocompound metabolism: 7, 6
- Streptomycin biosynthesis: 7, 9
- Chlorocyclohexane and chlorobenzene degradation: 6, 1
- Lipopolysaccharide biosynthesis: 6, 7
- Lipoic acid metabolism: 6, 4
- C5-Branched dibasic acid metabolism: 5, 7
- beta-Alanine metabolism: 5, 4
- Inositol phosphate metabolism: 4, 3
- Tropane, piperidine and pyridine alkaloid biosynthesis: 4, 3
- Polyketide sugar unit biosynthesis: 4, 5
- Sesquiterpenoid and triterpenoid biosynthesis: 4, 2
- Taurine and hypotaurine metabolism: 3, 4
- Glucosinolate biosynthesis: 3, 3
- Isoquinoline alkaloid biosynthesis: 3, 3
- Pentose and glucuronate interconversions: 2, 2
- Benzoate degradation: 2, 2
- Xylene degradation: 2, 1
- Fluorobenzoate degradation: 2, 1
- D-Alanine metabolism: 2, 2
- Toluene degradation: 2, 1
- Steroid biosynthesis: 2, 1
- Primary bile acid biosynthesis: 2, 1
- Sphingolipid metabolism: 2, 1
- Ascorbate and aldarate metabolism: 1, 1
- Biosynthesis of siderophore group nonribosomal peptides: 1, 1
- Atrazine degradation: 1, 3
- Novobiocin biosynthesis: 1, 2
- Dioxin degradation: 1, 1
- Benzoxazinoid biosynthesis: 1, 1
- Butirosin and neomycin biosynthesis: 1, 1
- Biosynthesis of vancomycin group antibiotics: 1, 2
- Tetracycline biosynthesis: 1, 4
- Aflatoxin biosynthesis: 1, 4
- Steroid degradation: 1, 1
- Penicillin and cephalosporin biosynthesis: 1, 1
- Zeatin biosynthesis: 1, 1
- N-Glycan biosynthesis: 1, 1
- Phenylpropanoid biosynthesis: 1, 1
- Biosynthesis of ansamycins: 1, 1

Biomass reaction BIOMASS_REACTION: glycine + L-tyrosine zwitterion + L-aspartate(1-) + L-lysinium(1+) + L-threonine zwitterion + L-isoleucine zwitterion + L-leucine zwitterion + L-valine zwitterion + L-argininium(1+) + L-asparagine zwitterion + glutamate(1-) + L-glutamine zwitterion + L-proline + L-histidine zwitterion + L-alanine zwitterion + L-serine + L-cysteine zwitterion + L-methionine zwitterion + L-phenylalanine + L-tryptophan zwitterion + AMP + GMP(3-) + CMP + UMP(2-) + dAMP + dGMP(2-) + dCMP(2-) + dTMP + glycogen + ATP => ADP + phosphate + biomass